Organism: Campylobacter showae CSUNSWCD
Category: Metabolite Pathway / Metabolic
Propagated by homology from SMP0001769

Description:
Phospholipids are membrane components in E. coli. The major phospholipids of E. coli are phosphatidylethanolamine, phosphatidylglycerol, and cardiolipin. All phospholipids contain sn-glycerol-3-phosphate esterified with fatty acids at the sn-1 and sn-2 positions. The reaction starts from a glycerone phosphate (dihydroxyacetone phosphate) produced in glycolysis. The glycerone phosphate is transformed into an sn-glycerol 3-phosphate (glycerol 3 phosphate) by NADPH-driven glycerol-3-phosphate dehydrogenase. sn-Glycerol 3-phosphate is transformed to a 1-acyl-sn-glycerol 3-phosphate (lysophosphatidic acid). This can be achieved by an sn-glycerol-3-phosphate acyltransferase that interacts either with a long-chain acyl-CoA or with an acyl-[acp]. The 1-acyl-sn-glycerol 3-phosphate is transformed into a 1,2-diacyl-sn-glycerol 3-phosphate (phosphatidic acid) through a 1-acylglycerol-3-phosphate O-acyltransferase. This compound is then converted into a CPD-diacylglycerol through a CTP phosphatidate cytididyltransferase. CPD-diacylglycerol can be transformed either into an L-1-phosphatidylserine or an L-1-phosphatidylglycerol-phosphate through a phosphatidylserine synthase or a phosphatidylglycerophosphate synthase, respectively. The L-1-phosphatidylserine transforms into L-1-phosphatidylethanolamine through a phosphatidylserine decarboxylase. On the other hand, L-1-phosphatidylglycerol-phosphate gets transformed into an L-1-phosphatidyl-glycerol through a phosphatidylglycerophosphatase. These 2 products combine to produce a cardiolipin and an ethanolamine. The L-1 phosphatidyl-glycerol can also interact with cardiolipin synthase resulting in a glycerol and a cardiolipin.

Pathway: Phospholipid Biosynthesis CL(10:0/18:0/10:0/18:0) (SMP0560421)